A KEGG organism pathway
Organism: Prochlorococcus marinus NATL1A (Prokaryotes > Bacteria > Cyanobacteriota > Prochlorococcus)
The steps and any description are KEGG's general ones. This genome's genes are matched to them by orthology.

[Genes]
- dnaQ (NATL1_06801): possible DNA polymerase III, epsilon subunit [K02342; EC 2.7.7.7]
- dnaE (NATL1_09341): DNA polymerase III, alpha subunit [K02337; EC 2.7.7.7]
- dnaX (NATL1_21271): DNA polymerase, gamma and tau subunits [K02343; EC 2.7.7.7]
- holB (NATL1_02011): DNA polymerase III, delta prime subunit [K02341; EC 2.7.7.7]
- holA (NATL1_21151): DNA polymerase III, delta subunit [K02340; EC 2.7.7.7]
- dnaN (NATL1_00001): DNA polymerase III, beta chain [K02338; EC 2.7.7.7]
- dnaB (NATL1_21441): DnaB replicative helicase [K02314; EC 5.6.2.3]
- dnaG (NATL1_09401): CHC2 zinc finger:Toprim domain [K02316; EC 2.7.7.101]
- NATL1_20751: single-stranded DNA-binding protein [K03111]
- rnhA (NATL1_02761): Ribonuclease HI [K03469; EC 3.1.26.4]
- rnhB (NATL1_19431): Ribonuclease HII and HIII [K03470; EC 3.1.26.4]
- lig (NATL1_21501): NAD-dependent DNA ligase [K01972; EC 6.5.1.2]

Name of this pathway: DNA replication - Prochlorococcus marinus NATL1A
KEGG pathway pme03030
Class: Genetic Information Processing > Replication and repair
